# Cysteine and methionine metabolism - Synechocystis sp. PCC 6714
KEGG pathway syj00270
Organism: Synechocystis sp. PCC 6714 (Prokaryotes > Bacteria > Cyanobacteriota > Synechocystis)
Projected from a reference pathway through KEGG orthologs, so not all of it need apply to this organism.
Class: Metabolism > Amino acid metabolism

Cysteine biosynthesis, serine => cysteine (module M00021, complete in this genome):
(1) L-Serine <=> O-Acetyl-L-serine. L-Serine + Acetyl-CoA <=> O-Acetyl-L-serine + CoA (R00586, EC 2.3.1.30). Catalysed by serine O-acetyltransferase: cysE (D082_11000).
(2) O-Acetyl-L-serine + Hydrogen sulfide => L-Cysteine. O-Acetyl-L-serine + Hydrogen sulfide <=> L-Cysteine + Acetate (R00897, EC 2.5.1.47). Catalysed by cysteine synthase: cysK (D082_30990), D082_31310, cysM (D082_34870).

Methionine biosynthesis, aspartate => homoserine => methionine (module M00017, partly present):
(1) L-Aspartate => 4-Phospho-L-aspartate. ATP + L-Aspartate <=> ADP + 4-Phospho-L-aspartate (R00480, EC 2.7.2.4). Catalysed by aspartate kinase: lysC (D082_06510).
(2) 4-Phospho-L-aspartate => L-Aspartate 4-semialdehyde. L-Aspartate 4-semialdehyde + Orthophosphate + NADP+ <=> 4-Phospho-L-aspartate + NADPH + H+ (R02291, EC 1.2.1.11). Catalysed by aspartate-semialdehyde dehydrogenase: asd (D082_27610).
(3) L-Aspartate 4-semialdehyde <=> L-Homoserine. L-Homoserine + NAD+ <=> L-Aspartate 4-semialdehyde + NADH + H+ (R01773, EC 1.1.1.3). Catalysed by homoserine dehydrogenase: thrA (D082_23600). Alternatively: L-Homoserine + NADP+ <=> L-Aspartate 4-semialdehyde + NADPH + H+ (R01775, EC 1.1.1.3). Catalysed by homoserine dehydrogenase: thrA.
(4) L-Homoserine <=> O-Succinyl-L-homoserine. Reaction R01777. No gene is listed for this step.
(5) O-Succinyl-L-homoserine => L-Cystathionine. Reaction R03260. No gene is listed for this step.
(6) From the product of step 3: L-Homoserine => O-Phospho-L-homoserine. ATP + L-Homoserine <=> ADP + O-Phospho-L-homoserine (R01771, EC 2.7.1.39). Catalysed by homoserine kinase: thrB (D082_24170).
(7) O-Phospho-L-homoserine => L-Cystathionine. Reaction R13363. No gene is listed for this step.
(8) L-Cystathionine => L-Homocysteine. Reaction R01286. No gene is listed for this step.
(9) L-Homocysteine => L-Methionine. 5-Methyltetrahydrofolate + L-Homocysteine <=> Tetrahydrofolate + L-Methionine (R00946, EC 2.1.1.13). Catalysed by 5-methyltetrahydrofolate--homocysteine methyltransferase: metH (D082_29630).

Methionine degradation (module M00035, partly present):
(1) L-Methionine => S-Adenosyl-L-methionine. Orthophosphate + Diphosphate + S-Adenosyl-L-methionine <=> ATP + L-Methionine + H2O (R00177, EC 2.5.1.6). Catalysed by S-adenosylmethionine synthetase: metX (D082_21180).
(2) S-Adenosyl-L-methionine => S-Adenosyl-L-homocysteine. S-Adenosyl-L-methionine + DNA cytosine <=> S-Adenosyl-L-homocysteine + 5-Methylcytosine in DNA (R04858, EC 2.1.1.37). Catalysed by DNA (cytosine-5)-methyltransferase 1: D082_10930, D082_40530.
(3) S-Adenosyl-L-homocysteine => L-Homocysteine. S-Adenosyl-L-homocysteine + H2O <=> Adenosine + L-Homocysteine (R00192, EC 3.13.2.1). Catalysed by adenosylhomocysteinase: ahcY (D082_32530).
(4) L-Serine + L-Homocysteine => L-Cystathionine. Reaction R01290. No gene is listed for this step.

Further reactions:
5'-Methylthioadenosine => S-Methyl-5-thio-D-ribose 1-phosphate. 5'-Methylthioadenosine + Orthophosphate <=> Adenine + S-Methyl-5-thio-D-ribose 1-phosphate (R01402, EC 2.4.2.28). Catalysed by 5'-methylthioadenosine phosphorylase: pnp (D082_35130); purine-nucleoside/S-methyl-5'-thioadenosine phosphorylase / adenosine deaminase: D082_21780.
S-Methyl-5-thio-D-ribose 1-phosphate <=> S-Methyl-5-thio-D-ribulose 1-phosphate (R04420, EC 5.3.1.23). Catalysed by methylthioribose-1-phosphate isomerase: D082_27950.
L-Aspartate 4-semialdehyde => L-Homocysteine. Hydrogen sulfide + L-Aspartate 4-semialdehyde + 2 Reduced ferredoxin + 2 H+ <=> L-Homocysteine + H2O + 2 Oxidized ferredoxin (R12505, EC 2.8.1.16). Catalysed by L-aspartate semialdehyde sulfurtransferase: D082_06630; L-aspartate semialdehyde sulfurtransferase ferredoxin: D082_02740.
2-Oxobutanoate <=> (S)-2-Aminobutanoate. (S)-2-Aminobutanoate + 2-Oxoglutarate <=> 2-Oxobutanoate + L-Glutamate (R10991, EC 2.6.1.42). Catalysed by branched-chain amino acid aminotransferase: ilvE (D082_07440).
3-Sulfino-L-alanine => 3-Sulfinylpyruvate. 3-Sulfino-L-alanine + 2-Oxoglutarate <=> 3-Sulfinylpyruvate + L-Glutamate (R02619, EC 2.6.1.1). Catalysed by aspartate aminotransferase: aspC (D082_32690).
Mercaptopyruvate => Pyruvate. Mercaptopyruvate + Thioredoxin <=> Hydrogen sulfide + Pyruvate + Thioredoxin disulfide (R03105, EC 2.8.1.2). Catalysed by thiosulfate/3-mercaptopyruvate sulfurtransferase: D082_31360.
L-Cysteine <=> Mercaptopyruvate. L-Cysteine + 2-Oxoglutarate <=> Mercaptopyruvate + Glutamate (R00896, EC 2.6.1.1). Catalysed by aspartate aminotransferase: aspC.
L-Cysteate <=> 3-Sulfopyruvate. L-Cysteate + 2-Oxoglutarate <=> 3-Sulfopyruvate + L-Glutamate (R02433, EC 2.6.1.1). Catalysed by aspartate aminotransferase: aspC.
3-Phosphonooxypyruvate <=> 3-Phospho-D-glycerate. 3-Phospho-D-glycerate + NAD+ <=> 3-Phosphonooxypyruvate + NADH + H+ (R01513, EC 1.1.1.95). Catalysed by D-3-phosphoglycerate dehydrogenase / 2-oxoglutarate reductase: serA (D082_14470).
O-Phospho-L-serine => L-Cysteine. O-Phospho-L-serine + Hydrogen sulfide <=> L-Cysteine + Orthophosphate (R07274, EC 2.5.1.47). Catalysed by cysteine synthase: cysK, D082_31310, cysM.
(2R)-3-Sulfolactate <=> 3-Sulfopyruvate. (2R)-3-Sulfolactate + NAD+ <=> 3-Sulfopyruvate + NADH + H+ (R07136, EC 1.1.1.37). Catalysed by malate dehydrogenase: citH (D082_19660).

Modules complete in this genome:
Cysteine biosynthesis, serine => cysteine (M00021)
